One subsystem of Path2Models BMID000000141624, a genome-scale metabolic model of Caldivirga maquilingensis (strain ATCC 700844 / DSM 13496 / JCM 10307 / IC-167): 7 reactions and 20 genes.
The model assigns no subsystems; reactions are grouped by the KEGG pathway of their KEGG reaction, so a group may be only a fragment of its pathway. Arrows are two-way because the pipeline did not curate directions.

reaction | equation | compartment | EC | gene rule | PMID
L-Phenylalanine:2-oxoglutarate aminotransferase | 2-oxoglutarate + L-phenylalanine <-> keto-phenylpyruvate + L-glutamate | intracellular | 2.6.1.1, 2.6.1.24, 2.6.1.42, 2.6.1.5, 2.6.1.57, 2.6.1.58, 2.6.1.60, 2.6.1.7, 2.6.1.9 | CMAQ_RS07255 [Cmaq_1410] or CMAQ_RS00655 [Cmaq_0127] or CMAQ_RS01655 [Cmaq_0323] or CMAQ_RS03275 [Cmaq_0643] or CMAQ_RS05565 [Cmaq_1088] or MetaCyc_GH9M_331_MONOMER | -
L-phenylalanine:NAD+ oxidoreductase (deaminating) | H2O + NAD(+) + L-phenylalanine <-> H(+) + NADH(2-) + NH4(+) + keto-phenylpyruvate | intracellular | 1.4.1.20, 1.4.1.9 | CMAQ_RS00655 [Cmaq_0127] or CMAQ_RS01655 [Cmaq_0323] or CMAQ_RS03275 [Cmaq_0643] or CMAQ_RS05565 [Cmaq_1088] or CMAQ_RS07255 [Cmaq_1410] | -
(S)-3-hydroxyacyl-CoA:NAD+ oxidoreductase | H(+) + NADH(2-) + 3-oxoadipyl-CoA(5-) <-> 3-hydroxyadipyl-CoA + NAD(+) | intracellular | 1.1.1.157, 1.1.1.35 | MetaCyc_GH9M_345_MONOMER | -
Phenylethylalcohol:NAD+ oxidoreductase | H(+) + NADH(2-) + phenylacetaldehyde <-> 2-phenylethanol + NAD(+) | intracellular | 1.1.1.1, 1.1.1.90 | MetaCyc_GH9M_179_MONOMER or MetaCyc_GH9M_935_MONOMER or MetaCyc_GH9M_1201_MONOMER or MetaCyc_GH9M_1336_MONOMER or MetaCyc_GH9M_1652_MONOMER or MetaCyc_GH9M_1714_MONOMER or MetaCyc_GH9M_1721_MONOMER or MetaCyc_GH9M_1753_MONOMER or MetaCyc_GH9M_1759_MONOMER or MetaCyc_GH9M_1854_MONOMER | -
acetaldehyde:NAD+ oxidoreductase (CoA-acetylating) | H(+) + NADH(2-) + acetyl-CoA(4-) <-> CoA + acetaldehyde + NAD(+) | intracellular | 1.2.1.10 | MetaCyc_GH9M_73_MONOMER or MetaCyc_GH9M_1000_MONOMER or MetaCyc_GH9M_1819_MONOMER | -
L-Phenylalanine:oxygen oxidoreductase (deaminating) | H2O + dioxygen + L-phenylalanine <-> NH4(+) + keto-phenylpyruvate + hydrogen peroxide | intracellular | 1.4.3.2 | CMAQ_RS00655 [Cmaq_0127] or CMAQ_RS01655 [Cmaq_0323] or CMAQ_RS03275 [Cmaq_0643] or CMAQ_RS05565 [Cmaq_1088] or CMAQ_RS07255 [Cmaq_1410] | -
L-phenylalanine:pyruvate aminotransferase | pyruvate + L-phenylalanine <-> keto-phenylpyruvate + L-alanine zwitterion | intracellular | 2.6.1.58 | CMAQ_RS00655 [Cmaq_0127] or CMAQ_RS01655 [Cmaq_0323] or CMAQ_RS03275 [Cmaq_0643] or CMAQ_RS05565 [Cmaq_1088] or CMAQ_RS07255 [Cmaq_1410] | -

Subsystem: Phenylalanine metabolism